Cardiolipin Biosynthesis CL(i-12:0/a-15:0/i-15:0/24:0) (SMP0362914)

Organism: Homo sapiens
Category: Metabolite Pathway / Metabolic

Summary
Cardiolipin (CL) is an important component of the inner mitochondrial membrane where it constitutes about 20% of the total lipid composition. It is essential for the optimal function of numerous enzymes that are involved in mitochondrial energy metabolism (Wikipedia). Cardiolipin biosynthesis occurs mainly in the mitochondria, but there also exists an alternative synthesis route for CDP-diacylglycerol that takes place in the endoplasmic reticulum. This second route may supplement this pathway. All membrane-localized enzymes are coloured dark green in the image. First, dihydroxyacetone phosphate (or glycerone phosphate) from glycolysis is used by the cytosolic enzyme glycerol-3-phosphate dehydrogenase [NAD(+)] to synthesize sn-glycerol 3-phosphate. Second, the mitochondrial outer membrane enzyme glycerol-3-phosphate acyltransferase esterifies an acyl-group to the sn-1 position of sn-glycerol 3-phosphate to form 1-acyl-sn-glycerol 3-phosphate (lysophosphatidic acid or LPA). Third, the enzyme 1-acyl-sn-glycerol-3-phosphate acyltransferase converts LPA into phosphatidic acid (PA or 1,2-diacyl-sn-glycerol 3-phosphate) by esterifying an acyl-group to the sn-2 position of the glycerol backbone. PA is then transferred to the inner mitochondrial membrane to continue cardiolipin synthesis. Fourth, magnesium-dependent phosphatidate cytidylyltransferase catalyzes the conversion of PA into CDP-diacylglycerol. Fifth, CDP-diacylglycerol--glycerol-3-phosphate 3-phosphatidyltransferase synthesizes phosphatidylglycerophosphate (PGP). Sixth, phosphatidylglycerophosphatase and protein-tyrosine phosphatase dephosphorylates PGP to form phosphatidylglycerol (PG). Last, cardiolipin synthase catalyzes the synthesis of cardiolipin by transferring a phosphatidyl group from a second CDP-diacylglycerol to PG. It requires a divalent metal cation cofactor.

Proteins
Glycerol-3-phosphate dehydrogenase [NAD(+)], cytoplasmic (GPD1, P21695); 1-Acyl-sn-glycerol-3-phosphate acyltransferase epsilon (AGPAT5, Q9NUQ2); Phosphatidate cytidylyltransferase 2 (CDS2, O95674); CDP-diacylglycerol--glycerol-3-phosphate 3-phosphatidyltransferase, mitochondrial (PGS1, Q32NB8); Phosphatidylglycerophosphatase and protein-tyrosine phosphatase 1 (PTPMT1, Q8WUK0); Cardiolipin synthase (CRLS1, Q9UJA2); Glycerol-3-phosphate acyltransferase

Genes in the diagram
GPAM

Metabolites
Anteisopentadecanoyl-CoA; CDP-DG(i-12:0/a-15:0); Coenzyme A; Cytidine monophosphate; Cytidine triphosphate; Dihydroxyacetone phosphate; Glycerol 3-phosphate; Hydrogen Ion; Isododecanoyl-CoA; LysoPA(i-12:0/0:0); NAD; NADH; PA(i-12:0/a-15:0); PG(16:0/16:0); PGP(i-12:0/a-15:0); Phosphate; Pyrophosphate; Water

Reactions among these elements
1. Dihydroxyacetone phosphate + NADH => Glycerol 3-phosphate + NAD; catalysed by Glycerol-3-phosphate dehydrogenase [NAD(+)], cytoplasmic (GPD1)
2. Isododecanoyl-CoA + Glycerol 3-phosphate => Coenzyme A + LysoPA(i-12:0/0:0); catalysed by Glycerol-3-phosphate acyltransferase (GPAM)
3. LysoPA(i-12:0/0:0) + Anteisopentadecanoyl-CoA => PA(i-12:0/a-15:0) + Coenzyme A; catalysed by 1-Acyl-sn-glycerol-3-phosphate acyltransferase epsilon (AGPAT5)
4. Cytidine triphosphate + PA(i-12:0/a-15:0) => Pyrophosphate + CDP-DG(i-12:0/a-15:0); catalysed by Phosphatidate cytidylyltransferase 2 (CDS2)
5. CDP-DG(i-12:0/a-15:0) + Glycerol 3-phosphate => PGP(i-12:0/a-15:0) + Cytidine monophosphate; catalysed by CDP-diacylglycerol--glycerol-3-phosphate 3-phosphatidyltransferase, mitochondrial (PGS1)

References
PMID 16678169, PMID 21173190, PMID 22409430, PMID 16460752, PMID 24549054, PMID 7772607, PMID 14702039, PMID 17974005